AGORA2 Streptococcus intermedius BA1: genome-scale metabolic model of Streptococcus intermedius BA1 (version 2.01)
AGORA2 reconstructs the metabolism of human-associated microbes: drafts from KBase/ModelSEED refined with the DEMETER pipeline (Heinken et al. 2023, PMID 36658342).

The model has 1240 reactions, 1228 metabolites and 773 genes. Metabolites by compartment: cytosol 1087, extracellular space 141.

Subsystems (reactions, genes):
- Exchange/demand reaction: 153, 119
- Glycerophospholipid metabolism: 128, 35
- Transport, extracellular: 128, 113
- Fatty acid synthesis: 100, 4
- Cell wall biosynthesis: 60, 32
- Nucleotide interconversion: 59, 48
- Glycolysis/gluconeogenesis: 31, 38
- Xenobiotics metabolism: 22, 14
- Pyrimidine synthesis: 22, 18
- Methionine and cysteine metabolism: 21, 33
- Starch and sucrose metabolism: 21, 13
- Ubiquinone and other terpenoid-quinone biosynthesis: 18, 0
- Folate metabolism: 18, 20
- Peptide metabolism: 18, 3
- Pyruvate metabolism: 17, 28
- Pentose phosphate pathway: 16, 20
- Arginine and proline metabolism: 16, 20
- Flavonoid, isoflavonoid, and polyphenol metabolism: 16, 10
- Aminosugar metabolism: 15, 16
- Phenylalanine metabolism: 13, 17
- CoA synthesis: 12, 11
- Pentose and glucuronate interconversions: 12, 14
- NAD metabolism: 12, 13
- Pyrimidine catabolism: 11, 17
- Galactose metabolism: 11, 14
- Purine synthesis: 11, 11
- Purine catabolism: 10, 13
- Vitamin B12 metabolism: 10, 1
- Glycine, serine, alanine, and threonine metabolism: 10, 11
- Glutathione metabolism: 9, 7
- Reactions with no subsystem: 9, 10
- Fructose and mannose metabolism: 9, 17
- Lysine metabolism: 8, 9
- Propanoate metabolism: 8, 13
- Valine, leucine, and isoleucine metabolism: 8, 6
- Glutamate metabolism: 8, 9
- Plant polysaccharide degradation: 7, 6
- Sulfur metabolism: 7, 11
- Alanine and aspartate metabolism: 7, 7
- Squalene and cholesterol synthesis: 7, 14
- Vitamin B6 metabolism: 6, 6
- Tryptophan metabolism: 6, 4
- Urea cycle: 6, 8
- Heme synthesis: 6, 2
- Miscellaneous: 6, 7
- Inositol phosphate metabolism: 6, 4
- Tyrosine metabolism: 5, 10
- Sphingolipid metabolism: 5, 3
- N-glycan degradation: 5, 4
- Drug metabolism: 5, 3
- Cholesterol metabolism: 5, 3
- Vitamin B2 metabolism: 5, 7
- Histidine metabolism: 5, 7
- Citric acid cycle: 5, 4
- O-glycan degradation: 5, 3
- Terpenoid backbone biosynthesis: 5, 2
- Thiamine metabolism: 5, 8
- Butanoate metabolism: 4, 3
- Nucleotide salvage pathway: 4, 6
- Tetrahydrobiopterin metabolism: 4, 3
- Vitamin A metabolism: 4, 5
- Beta-alanine metabolism: 3, 6
- Fatty acid oxidation: 3, 5
- Others: 3, 7
- Bile acid metabolism: 3, 3
- Nucleotide sugar metabolism: 3, 6
- Ascorbate and aldarate metabolism: 2, 3
- Atrazine degradation: 2, 3
- tRNA Charging: 2, 1
- Geraniol degradation: 2, 3
- Glyoxylate and dicarboxylate metabolism: 2, 3
- Lipopolysaccharide biosynthesis: 2, 3
- Histone phosphorylation: 2, 4
- Limonene and pinene degradation: 2, 2
- Unassigned: 2, 5
- ROS detoxification: 2, 2
- Taurine and hypotaurine metabolism: 2, 5
- Benzoate degradation: 1, 2
- Carbon fixation pathways in prokaryotes: 1, 1
- Aminobenzoate degradation: 1, 1
- Methane metabolism: 1, 1
- Zeatin biosynthesis: 1, 1
- Biotin metabolism: 1, 4
- Toluene degradation: 1, 1
- Glycosphingolipid metabolism: 1, 1
- Arachidonic acid metabolism: 1, 1
- Biosynthesis of siderophore group nonribosomal peptides: 1, 2
- C5-branched dibasic acid metabolism: 1, 2
- Primary amine metabolism: 1, 1
- Cyanoamino acid metabolism: 1, 2
- Oxidative phosphorylation: 1, 4
- Carbon fixation in photosynthetic organisms: 1, 2
- Selenoamino acid metabolism: 1, 2
- CoA catabolism: 1, 1
- Bile acid synthesis: 1, 2